One subsystem of AGORA2 Streptococcus pneumoniae MNZ37, a genome-scale metabolic model of Streptococcus pneumoniae MNZ37, version 2.01: 13 reactions and 9 genes.

- 5-Deoxyadenosine + H2O => 5-deoxyribose + Adenine in the cytosol. 5-deoxyadenosine nuclosidase, no gene assigned.
- S-Adenosyl-L-methionine + H+ => S-Adenosylmethioninamine + CO2 in the cytosol. Adenosylmethionine Decarboxylase (EC 4.1.1.50), no gene assigned.
- L-arginine + H2O => L-citrulline + Ammonium in the cytosol. Arginine deiminase (EC 3.5.3.6), encoded by SP5UMMC_RS0103475.
- L-arginine + H+ => agmatinium(2+) + CO2 in the cytosol. arginine decarboxylase (EC 4.1.1.19), encoded by SP5UMMC_RS0110075.
- agmatinium(2+) + H2O => N-Carbamoylputrescine + Ammonium in the cytosol. Agmantine deiminase (EC 3.5.3.12), encoded by SP5UMMC_RS0102530.
- ATP + CO2 + Ammonium <=> ADP + Carbamoyl phosphate + 2 H+ in the cytosol. Carbamate kinase (EC 2.7.2.2), encoded by SP5UMMC_RS0103485.
- 2-Oxoglutarate + erythro-4-hydroxy-L-glutamate(1-) => 4-hydroxy-2-oxoglutarate(2-) + L-glutamate in the cytosol. L-Erythro-4-Hydroxyglutamate:2-Oxoglutarate Aminotransferase (EC 2.6.1.1), encoded by SP5UMMC_RS0108980.
- 4-hydroxy-2-oxoglutarate(2-) <=> glyoxylate + Pyruvate in the cytosol. 2-dehydro-3-deoxy-phosphogluconate aldolase (EC 4.1.2.14), encoded by SP5UMMC_RS0105120 and SP5UMMC_RS0105120.
- ATP + L-glutamate => ADP + L-Glutamate 5-phosphate in the cytosol. glutamate 5-kinase (EC 2.7.2.11), encoded by 1315309.3.489.peg.
- 5-Methylthioadenosine + H2O => 5-Methylthio-D-ribose + Adenine in the cytosol. methylthioadenosine nucleosidase (EC 3.2.2.16), encoded by SP5UMMC_RS0110115 and SP5UMMC_RS0110115.
- 2-Oxoglutarate + Ornithine => L-Glutamate 5-semialdehyde + L-glutamate in the cytosol. ornithine transaminase (EC 2.6.1.13), no gene assigned.
- NADP+ + L-proline <=> 1-Pyrroline-5-carboxylate + 2 H+ + NADPH in the cytosol. L-ProlineNADP+ 5-oxidoreductase (EC 1.5.1.2), encoded by SP5UMMC_RS0102475.
- NAD+ + L-proline => 1-Pyrroline-5-carboxylate + 2 H+ + NADH in the cytosol. L-ProlineNAD+ 5-Oxidoreductase (EC 1.5.1.2, 1.5.99.8), encoded by SP5UMMC_RS0102475.

Subsystem: Arginine and proline metabolism